Cardiolipin Biosynthesis CL(18:2(9Z,12Z)/22:5(7Z,10Z,13Z,16Z,19Z)/22:6(4Z,7Z,10Z,13Z,16Z,19Z)/22:5(4Z,7Z,10Z,13Z,16Z)) (SMP0079734, PW080750)

Organism: Bos taurus
Category: Metabolic

Reactions
1. NADH + Dihydroxyacetone phosphate + Hydrogen Ion => NAD + Glycerol 3-phosphate; catalysed by Glycerol-3-phosphate dehydrogenase [NAD(+)], cytoplasmic (GPD1)
2. Linoleoyl-CoA + Glycerol 3-phosphate => Coenzyme A + LPA(18:2(9Z,12Z)/0:0); catalysed by Dihydroxyacetone phosphate acyltransferase (GNPAT)
3. Clupanodonoyl-CoA + LPA(18:2(9Z,12Z)/0:0) => Coenzyme A + PA(18:2(9Z,12Z)/22:5(7Z,10Z,13Z,16Z,19Z)); catalysed by 1-acyl-sn-glycerol-3-phosphate acyltransferase delta (AGPAT4)
4. Transport: PA(18:2(9Z,12Z)/22:5(7Z,10Z,13Z,16Z,19Z)) [Mitochondrial Outer Membrane] => PA(18:2(9Z,12Z)/22:5(7Z,10Z,13Z,16Z,19Z)) [Mitochondrial Inner Membrane]
5. PA(18:2(9Z,12Z)/22:5(7Z,10Z,13Z,16Z,19Z)) + Cytidine triphosphate => CDP-DG(18:2(9Z,12Z)/22:5(7Z,10Z,13Z,16Z,19Z)) + Pyrophosphate; catalysed by Phosphatidate cytidylyltransferase 2 (CDS2); EC 2.7.7.41
6. CDP-DG(18:2(9Z,12Z)/22:5(7Z,10Z,13Z,16Z,19Z)) + Glycerol 3-phosphate => Cytidine monophosphate + PGP(18:2(9Z,12Z)/22:5(7Z,10Z,13Z,16Z,19Z)); catalysed by CDP-diacylglycerol--glycerol-3-phosphate 3-phosphatidyltransferase, mitochondrial (PGS1); EC 2.7.8.5
7. Water + PGP(18:2(9Z,12Z)/22:5(7Z,10Z,13Z,16Z,19Z)) => PG(18:2(9Z,12Z)/22:5(7Z,10Z,13Z,16Z,19Z)) + Phosphate; catalysed by Protein tyrosine phosphatase, mitochondrial 1 (PTPMT1)
8. PG(18:2(9Z,12Z)/22:5(7Z,10Z,13Z,16Z,19Z)) + CDP-DG(22:6(4Z,7Z,10Z,13Z,16Z,19Z)/22:5(4Z,7Z,10Z,13Z,16Z)) => Cytidine monophosphate + CL(18:2(9Z,12Z)/22:5(7Z,10Z,13Z,16Z,19Z)/22:6(4Z,7Z,10Z,13Z,16Z,19Z)/22:5(4Z,7Z,10Z,13Z,16Z)); catalysed by CRLS1 protein (CRLS1)

Linked pathways
Glycolysis via Dihydroxyacetone phosphate

Proteins
Glycerol-3-phosphate dehydrogenase [NAD(+)], cytoplasmic (GPD1, Q5EA88); Phosphatidate cytidylyltransferase 2 (CDS2, A0JNC1); Dihydroxyacetone phosphate acyltransferase (GNPAT, A4IF87); CDP-diacylglycerol--glycerol-3-phosphate 3-phosphatidyltransferase, mitochondrial (PGS1, Q2KJ28); CRLS1 protein (CRLS1, A5PJS7); Protein tyrosine phosphatase, mitochondrial 1 (PTPMT1, Q2NKZ7); 1-acyl-sn-glycerol-3-phosphate acyltransferase delta (AGPAT4, Q5E9R2)

Metabolites
CDP-DG(18:2(9Z,12Z)/22:5(7Z,10Z,13Z,16Z,19Z)); CDP-DG(22:6(4Z,7Z,10Z,13Z,16Z,19Z)/22:5(4Z,7Z,10Z,13Z,16Z)); CL(18:2(9Z,12Z)/22:5(7Z,10Z,13Z,16Z,19Z)/22:6(4Z,7Z,10Z,13Z,16Z,19Z)/22:5(4Z,7Z,10Z,13Z,16Z)); Clupanodonoyl-CoA; Coenzyme A; Cytidine monophosphate; Cytidine triphosphate; Dihydroxyacetone phosphate; Glycerol 3-phosphate; Hydrogen Ion; LPA(18:2(9Z,12Z)/0:0); Linoleoyl-CoA; NAD; NADH; PA(18:2(9Z,12Z)/22:5(7Z,10Z,13Z,16Z,19Z)); PG(18:2(9Z,12Z)/22:5(7Z,10Z,13Z,16Z,19Z)); PGP(18:2(9Z,12Z)/22:5(7Z,10Z,13Z,16Z,19Z)); Phosphate; Pyrophosphate; Water

Description
Cardiolipin (CL) is an important component of the inner mitochondrial membrane where it constitutes about 20% of the total lipid composition. It is essential for the optimal function of numerous enzymes that are involved in mitochondrial energy metabolism. (Wikipedia) Cardiolipin biosynthesis occurs mainly in the mitochondria, but there also exists an alternative synthesis route for CDP-diacylglycerol that takes place in the endoplasmic reticulum. This second route may supplement this pathway. All membrane-localized enzymes are coloured dark green in the image. First, dihydroxyacetone phosphate (or glycerone phosphate) from glycolysis is used by the cytosolic enzyme glycerol-3-phosphate dehydrogenase [NAD(+)] to synthesize sn-glycerol 3-phosphate. Second, the mitochondrial outer membrane enzyme glycerol-3-phosphate acyltransferase esterifies an acyl-group to the sn-1 position of sn-glycerol 3-phosphate to form 1-acyl-sn-glycerol 3-phosphate (lysophosphatidic acid or LPA). Third, the enzyme 1-acyl-sn-glycerol-3-phosphate acyltransferase converts LPA into phosphatidic acid (PA or 1,2-diacyl-sn-glycerol 3-phosphate) by esterifying an acyl-group to the sn-2 position of the glycerol backbone. PA is then transferred to the inner mitochondrial membrane to continue cardiolipin synthesis. Fourth, magnesium-dependent phosphatidate cytidylyltransferase catalyzes the conversion of PA into CDP-diacylglycerol. Fifth, CDP-diacylglycerol--glycerol-3-phosphate 3-phosphatidyltransferase synthesizes phosphatidylglycerophosphate (PGP). Sixth, phosphatidylglycerophosphatase and protein-tyrosine phosphatase dephosphorylates PGP to form phosphatidylglycerol (PG). Last, cardiolipin synthase catalyzes the synthesis of cardiolipin by transferring a phosphatidyl group from a second CDP-diacylglycerol to PG. It requires a divalent metal cation cofactor.